Glyoxylate and dicarboxylate metabolism in Saccharomyces cerevisiae S288C
Subsystem of Model Exported from COBRA Toolbox (hongzhonglu/yeast_GEM_multi_omics_analysis), a genome-scale metabolic model of Saccharomyces cerevisiae S288C. It holds 6 reactions and 2 genes.

- 2 hydrogen peroxide => 2 H2O + oxygen in the cytoplasm. catalase, encoded by CTT1. KEGG ID curated (PR #220)
- ATP + CoA + Oxalate <=> AMP + diphosphate + Oxalyl-CoA in the cytoplasm. oxalate:CoA ligase (AMP-forming), encoded by PCS60. added after new annotation (PR #142)
- H2O + 2-phosphoglycolate => phosphate + glycolate in the cytoplasm. 2-phosphoglycolate phosphohydrolase, no gene assigned.
- 3-oxalomalate(3-) <=> glyoxylate + oxaloacetate in the cytoplasm. 3-oxalomalate glyoxylate-lyase (oxaloacetate-forming), no gene assigned.
- CoA + H+ + 2-hydroxyglutarate <=> glyoxylate + H2O + propionyl-CoA in the cytoplasm. seed:rxn00681, no gene assigned. metabolites observed in metabolomics data (PR #156) | model.S(400,3932) curated (PR #222) | model.S(601,3932) curated (PR #222) | model.S(610,3932) curated (PR #222)
- glyoxylate + H2O + propionyl-CoA => CoA + H+ + (2R,3S)-3-methylmalate in the cytoplasm. malate/beta-methylmalate synthase, no gene assigned. metabolites observed in metabolomics data (PR #156)